Reactions with no subsystem in Pseudomonas putida KT2440 (part 1 of 3)
Subsystem of ppunew (SystemsBioinformatics/pub-data), a genome-scale metabolic model of Pseudomonas putida KT2440. It holds 504 reactions and 474 genes.

1. P1,P4-Bis(5'-nucleosyl)-tetraphosphate nucleotidebisphosphohydrolase
   H2O + P1,P4-Bis(5'-adenosyl) tetraphosphate <=> 2 ADP + 2 H+  (cytosol)
   Genes: PP0399 [PP_0399]

2. (S)-3-Hydroxytetradecanoyl-CoA:NAD+ oxidoreductase
   (S)-3-Hydroxytetradecanoyl-CoA + NAD+ <=> 3-Oxotetradecanoyl-CoA + H+ + NADH  (cytosol)
   Genes: PP2136 [PP_2136] or PP2047 [PP_2047] or PP0302 [PP_0302] or PP2214 [PP_2214]

3. N2-Succinyl-L-glutamate 5-semialdehyde:NAD+ oxidoreductase
   H2O + N2-Succinyl-L-glutamate 5-semialdehyde + NAD+ <=> N2-Succinyl-L-glutamate + 2 H+ + NADH  (cytosol)
   Genes: PP4478 [PP_4478]

4. N2-Succinyl-L-glutamate + H2O >=< L-Glutamate + Succinate
   H2O + N2-Succinyl-L-glutamate => L-Glutamate + Succinate  (cytosol)
   Genes: PP4475 [PP_4475]

5. UNK3
   L-Glutamate + 2-keto-4-methylthiobutyrate <=> L-Methionine + 2-Oxoglutarate  (cytosol)
   Genes: PP3590 [PP_3590] or PP1972 [PP_1972]

6. 2,5-Dioxopentanoate:NADP+ 5-oxidoreductase
   H2O + 2,5-Dioxopentanoate + NADP+ <=> 2-Oxoglutarate + NADPH + 3 H+  (cytosol)

7. Isocitrate:NADP+ oxidoreductase (decarboxylating)
   Isocitrate + NADP+ <=> CO2 + 2-Oxoglutarate + NADPH  (cytosol)
   Genes: PP4012 [PP_4012] and PP4011 [PP_4011]

8. glutamate dehydrogenase (NADP)
   L-Glutamate + H2O + NADP+ <=> NH4+ + 2-Oxoglutarate + NADPH + H+  (cytosol)
   Genes: PP0675 [PP_0675]

9. 2-Oxogluterate dehydrogenase
   2-Oxoglutarate + CoA + NAD+ => Succinyl-CoA + CO2 + NADH  (cytosol)
   Genes: PP4187 [PP_4187] and PP4188 [PP_4188] and PP4189 [PP_4189]

10. Succinyl-CoA:L-arginine N2-succinyltransferase
   Succinyl-CoA + L-Arginine <=> N2-Succinyl-L-arginine + H+ + CoA  (cytosol)
   Genes: (PP4479 [PP_4479]) or (PP4480 [PP_4480])

11. N2-Succinyl-L-arginine +h+ >=< N2-Succinyl-L-ornithine + CO2 + 2 NH4
   N2-Succinyl-L-arginine + 2 H2O + 2 H+ => N2-Succinyl-L-ornithine + CO2 + 2 NH4+  (cytosol)
   Genes: PP4477 [PP_4477]

12. Biomass ppu recon
   5335 Pseudomonas putida LPS - common antigen [extra_organism] + 10 FAD [cytosol] + 44298 5-Methyltetrahydrofolate [cytosol] + 3 Succinyl-CoA [cytosol] + 28964 dCTP [cytosol] + 1354 Phosphatidylethanolamine (PPU) [cytosol] + 18114 dATP [cytosol] + 30009 Putrescine [cytosol] + 50 Acetyl-CoA [cytosol] + 140060 CTP [cytosol] + 151176 UTP [cytosol] + 18114 dTTP [cytosol] + 3000 UDPglucose [cytosol] + Heme [cytosol] + 1000 Protein (PPU) [cytosol] + 234568 Glycogen [cytosol] + 209 Cardiolipin (PPU) [cytosol] + 27600 Peptidoglycan subunit of Escherichia coli [cytosol] + 28964 dGTP [cytosol] + 86 Phosphatidylglycerol (PPU) [cytosol] + 400 NADPH [cytosol] + 130 NADP+ [cytosol] + 1000 AMP [cytosol] + 450 H+ [cytosol] + 190082 ATP [cytosol] + 6 CoA [cytosol] + 1904 NAD+ [cytosol] + 225653 GTP [cytosol] + 50 NADH [cytosol] => 801127 Pyrophosphate [cytosol] + 1000000 Biomass [cytosol] + 2000 Orthophosphate [cytosol]

13. L-erythro-4-Hydroxyglutamate:2-oxoglutarate aminotransferase
   L-erythro-4-Hydroxyglutamate + 2-Oxoglutarate + H+ => D-4-Hydroxy-2-oxoglutarate + L-Glutamate  (cytosol)

14. Tetrahydrofolate:L-glutamate gamma-ligase (ADP-forming)
   L-Glutamate + Tetrahydrofolate + ATP <=> ADP + Tetrahydrofolyl-[Glu](2) + Orthophosphate + 2 H+  (cytosol)
   Genes: PP1997 [PP_1997]

15. Glutamyl-tRNA synthetase
   L-Glutamate + ATP + tRNA (Glu) => L-Glutamyl-tRNA(Glu) + Pyrophosphate + AMP  (cytosol)
   Genes: (PP4694 [PP_4694]) or (PP1977 [PP_1977])

16. glutamyl-tRNA reductase
   L-Glutamyl-tRNA(Glu) + NADPH + H+ => (S)-4-Amino-5-oxopentanoate + NADP+ + tRNA (Glu)  (cytosol)
   Genes: PP0732 [PP_0732]

17. Protein synthesis (PPU)
   289 L-Glutamyl-tRNA(Glu) + 57 L-Tryptophanyl-tRNA(Trp) + 488 L-Leucyl-tRNA(Leu) + 10606 H2O + 211 L-Isoleucyl-tRNA(Ile) + 251 L-Aspartyl-tRNA(Asp) + 101 L-Histidyl-tRNA(His) + 332 L-Valyl-tRNA(Val) + 14 N-formyl-L-Methionyl-tRNA (fMet) + 205 L-Phenylalanyl-tRNA(Phe) + 263 L-Arginyl-tRNA(Arg) + 251 L-Asparaginyl-tRNA(Asn) + 289 L-Glutaminyl-tRNA(Gln) + 617 L-Alanyl-tRNA(Ala) + 517 Glycyl-tRNA(Gly) + 139 L-Methionyl-tRNA (Met) + 271 L-Lysyl-tRNA (Lys) + 260 L-Threonyl-tRNA(Thr) + 244 L-Prolyl-tRNA(Pro) + 148 L-Tyrosyl-tRNA(Tyr) + 265 L-Seryl-tRNA(Ser) + 91 L-Cysteinyl-tRNA(Cys) + 10606 GTP => 263 tRNA(Arg) + 10606 GDP + 101 tRNA(His) + 139 tRNA(Met) + 332 tRNA(Val) + 271 tRNA(Lys) + 244 tRNA(Pro) + 617 tRNA(Ala) + 14 tRNA (fMet) + 265 tRNA(Ser) + 251 tRNA(Asn) + 211 tRNA(Ile) + 488 tRNA(Leu) + Protein (PPU) + 517 tRNA(Gly) + 10606 Orthophosphate + 148 tRNA(Tyr) + 14 Formate + 205 tRNA(Phe) + 260 tRNA(Thr) + 289 tRNA (Gln) + 15909 H+ + 91 tRNA(Cys) + 57 tRNA(Trp) + 289 tRNA (Glu) + 251 tRNA(Asp)  (cytosol)

18. Formaldehyde:formaldehyde oxidoreductase
   H2O + 2 Formaldehyde <=> Methanol + Formate + H+  (cytosol)

19. Formate:NAD+ oxidoreductase
   Formate + NAD+ => CO2 + NADH  (cytosol)
   Genes: (PP0490 [PP_0490] and PP0491 [PP_0491]) or (PP2186 [PP_2186] and PP2185 [PP_2185] and PP2184 [PP_2184] and PP2183 [PP_2183])

20. GAR transformylase-T
   Formate + ATP + 5'-Phosphoribosylglycinamide => ADP + Orthophosphate + H+ + 5'-Phosphoribosyl-N-formylglycinamide  (cytosol)
   Genes: PP1457 [PP_1457]

21. 10-Formyltetrahydrofolate:5'-phosphoribosylglycinamideformyltransferase
   10-Formyltetrahydrofolate + 5'-Phosphoribosylglycinamide <=> Tetrahydrofolate + H+ + 5'-Phosphoribosyl-N-formylglycinamide  (cytosol)
   Genes: PP1664 [PP_1664]

22. glycine synthase
   Glycine + Tetrahydrofolate + NAD+ <=> CO2 + NH4+ + 5,10-Methylenetetrahydrofolate + NADH  (cytosol)
   Genes: (PP0986 [PP_0986] and PP0988 [PP_0988] and PP4187 [PP_4187]) or (PP5192 [PP_5192] and PP5194 [PP_5194] and PP4187 [PP_4187])

23. 5,10-Methylenetetrahydrofolate:NADP+ oxidoreductase
   5,10-Methylenetetrahydrofolate + NADP+ <=> NADPH + 5,10-Methenyltetrahydrofolate + H+  (cytosol)
   Genes: (PP2265 [PP_2265]) or (PP1945 [PP_1945])

24. 5,10-Methenyltetrahydrofolate 5-hydrolase(decyclizing)
   H2O + 5,10-Methenyltetrahydrofolate <=> 10-Formyltetrahydrofolate  (cytosol)
   Genes: PP1945 [PP_1945] or PP2265 [PP_2265]

25. 10-Formyltetrahydrofolate:L-methionyl-tRNA N-formyltransferase
   10-Formyltetrahydrofolate + L-Methionyl-tRNA (fMet) => Tetrahydrofolate + N-formyl-L-Methionyl-tRNA (fMet)  (cytosol)
   Genes: PP0067 [PP_0067]

26. 10-Formyltetrahydrofolate amidohydrolase
   10-Formyltetrahydrofolate + H2O => Tetrahydrofolate + Formate + H+  (cytosol)
   Genes: (PP1943 [PP_1943]) or (PP0327 [PP_0327]) or (PP1367 [PP_1367])

27. 5'-Phosphoribosylglycinamide + 5,10-Methenyltetrahydrofolate +H2O >=< 5'-Phosphoribosyl-N-formylglycinamide + Tetrahydrofolate
   H2O + 5,10-Methenyltetrahydrofolate + 5'-Phosphoribosylglycinamide => Tetrahydrofolate + H+ + 5'-Phosphoribosyl-N-formylglycinamide  (cytosol)
   Genes: PP1664 [PP_1664]

28. 5'-Phosphoribosylformylglycinamide:L-glutamine amido-ligase(ADP-forming)
   H2O + L-Glutamine + ATP + 5'-Phosphoribosyl-N-formylglycinamide => L-Glutamate + ADP + Orthophosphate + H+ + 2-(Formamido)-N1-(5'-phosphoribosyl)acetamidine  (cytosol)
   Genes: PP1037 [PP_1037]

29. L-Glutamate:ammonia ligase (ADP-forming)
   L-Glutamate + NH4+ + ATP => ADP + Orthophosphate + L-Glutamine + H+  (cytosol)
   Genes: (PP5184 [PP_5184]) or (PP5046 [PP_5046]) or (PP5183 [PP_5183]) or (PP5299 [PP_5299]) or (PP4547 [PP_4547]) or (PP3148 [PP_3148]) or PP4399 [PP_4399]

30. cobyric acid synthase
   Adenosyl cobyrinate a,c diamide + 4 H2O + 4 L-Glutamine + 4 ATP => 4 L-Glutamate + 4 ADP + 4 Orthophosphate + Adenosyl cobyrinate hexaamide + 8 H+  (cytosol)
   Genes: PP1677 [PP_1677]

31. L-Glutamate:L-cysteine gamma-ligase (ADP-forming)
   L-Glutamate + L-Cysteine + ATP => ADP + gamma-L-Glutamyl-L-cysteine + Orthophosphate + H+  (cytosol)
   Genes: PP0243 [PP_0243]

32. gamma-L-Glutamyl-L-cysteine:glycine ligase (ADP-forming)
   Glycine + gamma-L-Glutamyl-L-cysteine + ATP => ADP + Glutathione + Orthophosphate + H+  (cytosol)
   Genes: PP4993 [PP_4993]

33. Acetyl-CoA:L-glutamate N-acetyltransferase
   L-Glutamate + Acetyl-CoA => N-Acetyl-L-glutamate + H+ + CoA  (cytosol)
   Genes: (PP5185 [PP_5185]) or (PP1346 [PP_1346])

34. Adenosyl cobyrinate hexaamide + 1-Aminopropan-2-ol >=<Adenosyl cobinamide
   Adenosyl cobyrinate hexaamide + (R)-1-Aminopropan-2-ol <=> H2O + Adenosyl cobinamide + H+  (cytosol)
   Genes: PP1675 [PP_1675]

35. Cobinamide adenyltransferase
   H2O + 2 H+ + ATP + Cobinamide <=> Pyrophosphate + Adenosyl cobinamide + Orthophosphate  (cytosol)
   Genes: PP1672 [PP_1672]

36. Adenosylcobyric acid:(R)-1-aminopropan-2-yl phosphate ligase
   D-1-Aminopropan-2-ol O-phosphate + Adenosyl cobyrinate hexaamide + ATP => ADP + Orthophosphate + Adenosyl cobinamide phosphate + 5 H+  (cytosol)
   Genes: PP1675 [PP_1675] or PP1676 [PP_1676]

37. 1-(5'-Phosphoribosyl)-5-amino-4-imidazolecarboxamide +L-Glutamate + D-erythro-1-(Imidazol-4-yl)glycerol 3-phosphate >=< N-(5'-Phospho-D-1'-ribulosylformimino)-5-amino-1-(5''-phospho-D-ribosyl)-4-imidazolecarboxamide + L-Glutamine (R)
   N-(5'-Phospho-D-1'-ribulosylformimino)-5-amino-1-(5''-phospho-D-ribosyl)-4-imidazolecarboxamide + L-Glutamine => L-Glutamate + 1-(5'-Phosphoribosyl)-5-amino-4-imidazolecarboxamide + H+ + D-erythro-1-(Imidazol-4-yl)glycerol 3-phosphate  (cytosol)
   Genes: PP0290 [PP_0290] and PP0293 [PP_0293]

38. Glutaminyl-tRNA synthetase (GlntRNA)
   L-Glutamine + tRNA (Gln) + ATP => Pyrophosphate + L-Glutaminyl-tRNA(Gln) + AMP  (cytosol)
   Genes: PP2904 [PP_2904]

39. Chorismate pyruvate-lyase (amino-accepting)
   Chorismate + L-Glutamine => L-Glutamate + Pyruvate + Anthranilate + H+  (cytosol)
   Genes: PP0420 [PP_0420] and PP0417 [PP_0417]

40. L-Alanine:3-oxopropanoate aminotransferase
   (S)-Methylmalonate semialdehyde + L-Alanine <=> Pyruvate + L-3-Amino-isobutanoate + H+  (cytosol)
   Genes: PP0596 [PP_0596]

41. Pyruvate:carbon-dioxide ligase (ADP-forming)
   HCO3- + Pyruvate + ATP <=> Oxaloacetate + ADP + Orthophosphate + H+  (cytosol)
   Genes: PP5437 [PP_5437] and PP5348 [PP_5348]

42. Citrate oxaloacetate-lyase ((pro-3S)-CH2COO- -< acetyl-CoA) (R)
   Oxaloacetate + H2O + Acetyl-CoA => H+ + CoA + Citrate  (cytosol)
   Genes: PP4194 [PP_4194]

43. Citrate hydro-lyase
   3 H+ + Citrate <=> H2O + cis-Aconitate  (cytosol)
   Genes: PP2336 [PP_2336] or PP2339 [PP_2339] or PP2112 [PP_2112]

44. Isocitrate hydro-lyase
   Isocitrate + 3 H+ <=> H2O + cis-Aconitate  (cytosol)
   Genes: PP2336 [PP_2336] or PP2339 [PP_2339] or PP2112 [PP_2112]

45. Oxaloacetate carboxy-lyase
   Oxaloacetate + H+ => Pyruvate + CO2  (cytosol)
   Genes: PP1389 [PP_1389]

46. D-4-Hydroxy-2-oxoglutarate glyoxylate-lyase
   D-4-Hydroxy-2-oxoglutarate <=> Pyruvate + Glyoxylate + 2 H+  (cytosol)
   Genes: PP1024 [PP_1024]

47. L-Aspartate-4-semialdehyde hydro-lyase (adding pyruvate andcyclizing)
   L-Aspartate 4-semialdehyde + Pyruvate => 2 H2O + 2,3-Dihydrodipicolinate + H+  (cytosol)
   Genes: (PP1257 [PP_1257]) or (PP2036 [PP_2036]) or (PP1237 [PP_1237])

48. 2,3,4,5-Tetrahydrodipicolinate:NADP+ oxidoreductase (R)
   2,3-Dihydrodipicolinate + NADPH + H+ => 2,3,4,5-Tetrahydrodipicolinate + NADP+  (cytosol)
   Genes: PP4725 [PP_4725]

49. Pyruvate:NAD+ 2-oxidoreductase (CoA-acetylating)
   Pyruvate + CoA + NAD+ => Acetyl-CoA + CO2 + NADH  (cytosol)
   Genes: PP0338 [PP_0338] and PP0339 [PP_0339] and (PP4187 [PP_4187] or PP5366 [PP_5366])

50. Acetyl-CoA:carbon-dioxide ligase (ADP-forming)
   HCO3- + Acetyl-CoA + ATP <=> ADP + Orthophosphate + Malonyl-CoA + H+  (cytosol)
   Genes: PP1996 [PP_1996] and PP1607 [PP_1607] and PP0558 [PP_0558] and PP0559 [PP_0559]

51. MCOATA
   Malonyl-CoA + acyl carrier protein <=> Malonyl-[acyl-carrier protein] + CoA  (cytosol)
   Genes: PP1913 [PP_1913]

52. Dodecanoyl-[acyl-carrier-protein]:malonyl-[acyl-carrier-protein]  C-acyltransferase
   Malonyl-[acyl-carrier protein] + Dodecanoyl-ACP (n-C12:0ACP) + H+ => 3-Oxotetradecanoyl-[acyl-carrier protein] + CO2 + acyl carrier protein  (cytosol)
   Genes: PP1916 [PP_1916] or PP4175 [PP_4175]

53. 3-hydroxybutyrate-CoA-acyl carrier protein transferase
   (R)-3-Hydroxybutanoyl-[acyl-carrier protein] + CoA <=> acyl carrier protein + (R)-3-Hydroxybutanoyl-CoA  (cytosol)
   Genes: PP1408 [PP_1408]

54. ACOATA
   Acetyl-CoA + acyl carrier protein => Acetyl-ACP + CoA  (cytosol)
   Genes: PP4175 [PP_4175] or PP1916 [PP_1916] or PP3303 [PP_3303] or PP4379 [PP_4379] or PP4545 [PP_4545]

55. Acyl-[acyl-carrier-protein]:malonyl-[acyl-carrier-protein] C-acyltransferase (decarboxylating)
   Acetyl-ACP + Malonyl-[acyl-carrier protein] + H+ => Acetoacetyl-ACP + CO2 + acyl carrier protein  (cytosol)
   Genes: PP3787 [PP_3787] or PP4379 [PP_4379] or PP4545 [PP_4545]

56. (3R)-3-Hydroxybutanoyl-[acyl-carrier protein]:NADP+ oxidoreductase
   Acetoacetyl-ACP + NADPH + H+ => NADP+ + (R)-3-Hydroxybutanoyl-[acyl-carrier protein]  (cytosol)
   Genes: PP1914 [PP_1914] or PP0581 [PP_0581] or PP2783 [PP_2783]

57. (3R)-3-Hydroxybutanoyl-[acyl-carrier-protein] hydro-lyase
   (R)-3-Hydroxybutanoyl-[acyl-carrier protein] => But-2-enoyl-[acyl-carrier protein] + H2O  (cytosol)
   Genes: PP4147 [PP_4147] or PP1602 [PP_1602]

58. Butyryl-[acyl-carrier protein]:malonyl-CoA C-acyltransferase(decarboxylating, oxoacyl- and enoyl-reducing and thioester-hydrolysing)
   But-2-enoyl-[acyl-carrier protein] + H+ + NADH => Butyryl-[acyl-carrier protein] + NAD+  (cytosol)

59. Butyryl-[acyl-carrier protein]:malonyl-[acyl-carrier-protein]C-acyltransferase (decarboxylating)
   Butyryl-[acyl-carrier protein] + Malonyl-[acyl-carrier protein] + H+ => CO2 + 3-Oxohexanoyl-[acyl-carrier protein] + acyl carrier protein  (cytosol)
   Genes: PP1916 [PP_1916] or PP4175 [PP_4175]

60. (3R)-3-Hydroxyhexanoyl-[acyl-carrier-protein]:NADP+ oxidoreductase
   NADPH + 3-Oxohexanoyl-[acyl-carrier protein] + H+ => (R)-3-Hydroxyhexanoyl-[acp] + NADP+  (cytosol)
   Genes: PP1914 [PP_1914] or PP0581 [PP_0581] or PP2783 [PP_2783]

61. (3R)-3-Hydroxyhexanoyl-[acyl-carrier-protein] hydro-lyase
   (R)-3-Hydroxyhexanoyl-[acp] => H2O + trans-Hex-2-enoyl-[acp]  (cytosol)
   Genes: PP4147 [PP_4147] or PP1602 [PP_1602]

62. Hexanoyl-[acyl-carrier protein]:oxoacyl- and enoyl-reducing and thioester-hydrolysing)
   trans-Hex-2-enoyl-[acp] + H+ + NADH => Hexanoyl-[acyl-carrier protein] + NAD+  (cytosol)

63. Hexanoyl-[acyl-carrier protein]:malonyl-[acyl-carrier-protein] C-acyltransferase
   Hexanoyl-[acyl-carrier protein] + Malonyl-[acyl-carrier protein] + H+ => 3-Oxooctanoyl-[acyl-carrier protein] + CO2 + acyl carrier protein  (cytosol)
   Genes: PP1916 [PP_1916] or PP4175 [PP_4175]

64. (3R)-3-Hydroxyoctanoyl-[acyl-carrier-protein]:NADP+ oxidoreductase
   3-Oxooctanoyl-[acyl-carrier protein] + NADPH + H+ => NADP+ + (R)-3-Hydroxyoctanoyl-[acyl-carrier protein]  (cytosol)
   Genes: PP1914 [PP_1914] or PP0581 [PP_0581] or PP2783 [PP_2783]

65. (3R)-3-Hydroxyoctanoyl-[acyl-carrier-protein] hydro-lyase
   (R)-3-Hydroxyoctanoyl-[acyl-carrier protein] => H2O + trans-Oct-2-enoyl-[acp]  (cytosol)
   Genes: PP4147 [PP_4147] or PP1602 [PP_1602]

66. Octanoyl-[acyl-carrier protein]:malonyl-CoA C-acyltransferase(decarboxylating, oxoacyl- and enoyl-reducing and thioester-hydrolysing)
   trans-Oct-2-enoyl-[acp] + H+ + NADH => Octanoyl-[acyl-carrier protein] + NAD+  (cytosol)

67. Octanoyl-[acyl-carrier protein]:malonyl-[acyl-carrier-protein]   C-acyltransferase (decarboxylating)
   Malonyl-[acyl-carrier protein] + Octanoyl-[acyl-carrier protein] + H+ => 3-oxodecanoyl-ACP + CO2 + acyl carrier protein  (cytosol)
   Genes: PP1916 [PP_1916] or PP4175 [PP_4175]

68. (3R)-3-Hydroxydecanoyl-[acyl-carrier-protein]:NADP+ oxidoreductase
   3-oxodecanoyl-ACP + NADPH + H+ => NADP+ + (R)-3-Hydroxydecanoyl-[acyl-carrier protein]  (cytosol)
   Genes: PP1914 [PP_1914] or PP0581 [PP_0581] or PP2783 [PP_2783]

69. (3R)-3-Hydroxydecanoyl-[acyl-carrier-protein] hydro-lyase
   (R)-3-Hydroxydecanoyl-[acyl-carrier protein] => H2O + trans-Dec-2-enoyl-[acyl-carrier protein]  (cytosol)
   Genes: PP4147 [PP_4147] or PP1602 [PP_1602]

70. Decanoyl-[acyl-carrier protein]:malonyl-CoA C-acyltransferase(decarboxylating, oxoacyl- and enoyl-reducing and thioester-hydrolysing)
   trans-Dec-2-enoyl-[acyl-carrier protein] + H+ + NADH => Decanoyl-[acyl-carrier protein] + NAD+  (cytosol)

71. Decanoyl-[acyl-carrier protein]:malonyl-[acyl-carrier-protein] C-acyltransferase
   Malonyl-[acyl-carrier protein] + Decanoyl-[acyl-carrier protein] + H+ => 3-Oxododecanoyl-[acyl-carrier protein] + CO2 + acyl carrier protein  (cytosol)
   Genes: PP1916 [PP_1916] or PP4175 [PP_4175]

72. (3R)-3-Hydroxydodecanoyl-[acyl-carrier-protein]:NADP+ oxidoreductase
   3-Oxododecanoyl-[acyl-carrier protein] + NADPH + H+ => (R)-3-Hydroxydodecanoyl-[acyl-carrier protein] + NADP+  (cytosol)
   Genes: PP1914 [PP_1914] or PP0581 [PP_0581] or PP2783 [PP_2783]

73. Phosphatidic acid synthase (PPU)
   32 cis-9-hexadecenoyl-acp + 6 (R)-3-Hydroxydodecanoyl-[acyl-carrier protein] + 50 sn-Glycerol 3-phosphate + 17 cis-11-octadecenoyl-acp + 29 Palmitoyl-ACP (n-C16:0ACP) + 9 Dodecanoyl-ACP (n-C12:0ACP) + 7 (R)-3-Hydroxydecanoyl-[acyl-carrier protein] => Phosphatidic acid (PPU) + 100 acyl carrier protein  (cytosol)
   Genes: PP0058 [PP_0058] or PP1520 [PP_1520]

74. CDP-Diacylglycerol synthetase (PPU)
   50 CTP + Phosphatidic acid (PPU) + 50 H+ => 50 Pyrophosphate + CDPdiacylglycerol (PPU)  (cytosol)
   Genes: PP1596 [PP_1596]

75. Phosphatidylserine synthase (PPU)
   50 L-Serine + CDPdiacylglycerol (PPU) => phosphatidylserine (PPU) + 50 CMP + 50 H+  (cytosol)
   Genes: PP4677 [PP_4677]

76. Phosphatidylserine decarboxylase (PPU)
   phosphatidylserine (PPU) + 50 H+ => Phosphatidylethanolamine (PPU) + 50 CO2  (cytosol)
   Genes: PP4908 [PP_4908]

77. Cardiolipin Synthase (PPU)
   Phosphatidylglycerol (PPU) + CDPdiacylglycerol (PPU) => Cardiolipin (PPU) + 50 CMP + 50 H+  (cytosol)
   Genes: PP3264 [PP_3264] or PP5364 [PP_5364]

78. Phosphatidylglycerol synthase (PPU)
   50 sn-Glycerol 3-phosphate + CDPdiacylglycerol (PPU) => Phosphatidylglycerophosphate (PPU) + 50 CMP + 50 H+  (cytosol)
   Genes: PP4097 [PP_4097]

79. Phosphatidylglycerol phosphate phosphatase (PPU)
   50 H2O + Phosphatidylglycerophosphate (PPU) => 50 Orthophosphate + Phosphatidylglycerol (PPU)  (cytosol)
   Genes: PP0520 [PP_0520]

80. (3R)-3-Hydroxydodecanoyl-[acyl-carrier-protein] hydro-lyase
   (R)-3-Hydroxydodecanoyl-[acyl-carrier protein] => H2O + trans-Dodec-2-enoyl-[acyl-carrier protein]  (cytosol)
   Genes: PP4147 [PP_4147] or PP1602 [PP_1602]

81. Dodecanoyl-[acyl-carrier protein]: malonyl-CoA C-acyltransferase(decarboxylating, oxoacyl- and enoyl-reducing andthioester-hydrolysing)
   H+ + trans-Dodec-2-enoyl-[acyl-carrier protein] + NADH => Dodecanoyl-ACP (n-C12:0ACP) + NAD+  (cytosol)

82. Pseudomonas lipid A reaction 2
   Pseudomonas aeruginosa Lipid A precursor + 2 Dodecanoyl-ACP (n-C12:0ACP) => Pseudomonas aeruginosa Lipid A + 2 acyl carrier protein  (cytosol)
   Genes: PP1735 [PP_1735]

83. 3-deoxy-D-manno-octulosonic acid transferase
   CMP-3-deoxy-D-manno-octulosonate + Pseudomonas aeruginosa Lipid A => Pseudomonas aeruginosa KDO-lipidA + CMP + H+  (cytosol)
   Genes: PP4928 [PP_4928]

84. 3-deoxy-D-manno-octulosonic acid transferase
   CMP-3-deoxy-D-manno-octulosonate + Pseudomonas aeruginosa KDO-lipidA => Pseudomonas aeruginosa KDO2-lipidA + CMP + H+  (cytosol)
   Genes: PP4928 [PP_4928]

85. heptosyltransferase I
   Pseudomonas aeruginosa KDO2-lipidA + ADP-L-glycero-D-manno-heptose => ADP + Pseudomonas aeruginosa LPS core precursor 1 + KDO2-lipidA + H+  (cytosol)
   Genes: PP0342 [PP_0342]

86. heptosyltransferase II
   Pseudomonas aeruginosa LPS core precursor 1 + KDO2-lipidA + ADP-L-glycero-D-manno-heptose => ADP + Pseudomonas aeruginosa LPS core precursor 2 + KDO2-lipidA + H+  (cytosol)
   Genes: PP0341 [PP_0341]

87. Pseudomonas LPS carbamoyl transferase
   Pseudomonas aeruginosa LPS core precursor 2 + KDO2-lipidA + Carbamoyl phosphate => Pseudomonas LPS core precursor 3 + KDO2-lipidA + Orthophosphate  (cytosol)
   Genes: PP4944 [PP_4944]

88. Pseudomonas LPS carbamoyl kinase
   Pseudomonas LPS core precursor 3 + KDO2-lipidA + 3 ATP => 3 ADP + Pseudomonas LPS core precursor 4 + KDO2-lipidA + 3 H+  (cytosol)
   Genes: PP0344 [PP_0344] or PP0345 [PP_0345]

89. Pseudomonas LPS galactose transferase
   UDP-D-galactose + Pseudomonas LPS core precursor 4 + KDO2-lipidA => UDP + H+ + Pseudomonas LPS core precursor 5 + KDO2-lipidA  (cytosol)
   Genes: PP0343 [PP_0343]

90. Pseudomonas LPS glucose 1,4-transferase
   UDPglucose + Pseudomonas LPS core precursor 5 + KDO2-lipidA => UDP + Pseudomonas LPS core precursor 6 + KDO2-lipidA + H+  (cytosol)
   Genes: PP4943 [PP_4943]

91. Pseudomonas LPS alanine transferase
   Pseudomonas LPS core precursor 6 + KDO2-lipidA + L-Alanyl-tRNA(Ala) => tRNA(Ala) + Pseudomonas LPS core precursor 7 + KDO2-lipidA  (cytosol)

92. Pseudomonas LPS beta-D-glucose 1,3-transferase
   UDPglucose + Pseudomonas LPS core precursor 7 + KDO2-lipidA => UDP + H+ + Pseudomonas LPS core precursor 8 + KDO2-lipidA  (cytosol)

93. Pseudomonas LPS glucose 1,6-transferase
   UDPglucose + Pseudomonas LPS core precursor 8 + KDO2-lipidA => UDP + H+ + Pseudomonas LPS core precursor 9 + KDO2-lipidA  (cytosol)

94. Pseudomonas UDP-3-O-(acyl)glucosamine acyltransferase
   (R)-3-Hydroxydodecanoyl-[acyl-carrier protein] + UDP-3-O-(3OH-C10:0)-D-glucosamine => acyl carrier protein + UDP-2-NH-(3OH-C12:0),3-O-(3OH-C10:0)glucosamine  (cytosol)
   Genes: PP1601 [PP_1601]

95. UDP-sugar hydrolase
   H2O + UDP-2-NH-(3OH-C12:0),3-O-(3OH-C10:0)glucosamine => Pseudomonas aeruginosa Lipid X + UMP + 2 H+  (cytosol)
   Genes: PP2902 [PP_2902]

96. UDPMurAc(oyl-L-Ala-D-gamma-Glu-L-Lys-D-Ala-D-Ala):undecaprenyl-phosphate phospho-N-acetylmuramoyl-pentapeptide-transferase
   Undecaprenyl phosphate + UDP-N-acetylmuramoyl-L-alanyl-D-glutamyl-L-lysyl-D-alanyl-D-alanine <=> UMP + Undecaprenyl-diphospho-N-acetylmuramoyl-L-alanyl-D-glutamyl-L-lysyl-D-alanyl-D-alanine  (cytosol)
   Genes: PP1334 [PP_1334]

97. UDPMurAc(oyl-L-Ala-D-gamma-Glu-L-Lys-D-Ala-D-Ala):undecaprenyl-phosphate phospho-N-acetylmuramoyl-pentapeptide-transferase
   Undecaprenyl phosphate + UDPMurAc(oyl-L-Ala-D-gamma-Glu-L-Lys-D-Ala-D-Ala) <=> MurAc(oyl-L-Ala-D-gamma-Glu-L-Lys-D-Ala-D-Ala)-diphospho-undecaprenol + UMP  (cytosol)
   Genes: PP1334 [PP_1334]

98. MurAc(oyl-L-Ala-D-gamma-Glu-L-Lys-D-Ala-D-Ala)-diphospho-undecaprenol + UDP-N-acetyl-D-glucosamine >=< Undecaprenyl-diphospho-N-acetylmuramoyl-(N-acetylglucosamine)-L-alanyl-gamma-D-glutamyl-L-lysyl-D-alanyl-D-alanine + UDP
   MurAc(oyl-L-Ala-D-gamma-Glu-L-Lys-D-Ala-D-Ala)-diphospho-undecaprenol + UDP-N-acetyl-D-glucosamine <=> UDP + Undecaprenyl-diphospho-N-acetylmuramoyl-(N-acetylglucosamine)-L-alanyl-gamma-D-glutamyl-L-lysyl-D-alanyl-D-alanine + H+  (cytosol)
   Genes: PP1337 [PP_1337]

99. Undecaprenyl-diphospho-N-acetylmuramoyl-L-alanyl-D-glutamyl-L-lysyl-D-alanyl-D-alanine + UDP-N-acetyl-D-glucosamine >=< Undecaprenyl-diphospho-N-acetylmuramoyl-(N-acetylglucosamine)-L-alanyl-D-glutamyl-L-lysyl-D-alanyl-D-alanine + UDP
   UDP-N-acetyl-D-glucosamine + Undecaprenyl-diphospho-N-acetylmuramoyl-L-alanyl-D-glutamyl-L-lysyl-D-alanyl-D-alanine => UDP + Undecaprenyl-diphospho-N-acetylmuramoyl-(N-acetylglucosamine)-L-alanyl-D-glutamyl-L-lysyl-D-alanyl-D-alanine + H+  (cytosol)
   Genes: PP1337 [PP_1337]

100. pseudomonas Lipid A disaccaride synthase
   Pseudomonas aeruginosa Lipid X + UDP-2-NH-(3OH-C12:0),3-O-(3OH-C10:0)glucosamine => UDP + Pseudomonas Lipid A Disaccharide + H+  (cytosol)
   Genes: PP1604 [PP_1604]

101. Pseudomonas Tetraacyldisaccharide 4'kinase
   Pseudomonas Lipid A Disaccharide + ATP => ADP + Pseudomonas aeruginosa Lipid A precursor + H+  (cytosol)
   Genes: PP1900 [PP_1900]

102. trans-Dec-2-enoyl-[acyl-carrier protein] - trans-Dec-2-enoyl-[acyl-carrier protein] isomerase
   trans-Dec-2-enoyl-[acyl-carrier protein] => cis-3-Decenoyl-[acyl-carrier protein]  (cytosol)
   Genes: PP4174 [PP_4174]

103. cis-3-Decenoyl-[acyl-carrier protein]:malonyl-[acyl-carrier-protein] C-acyltransferase
   Malonyl-[acyl-carrier protein] + cis-3-Decenoyl-[acyl-carrier protein] + H+ => cis-3-oxo-dodec-5-enoyl-ACP + CO2 + acyl carrier protein  (cytosol)
   Genes: PP4175 [PP_4175]

104. (3R)-3-Hydroxy-cis-dodec-5-enoyl-[acyl-carrier-protein]:NADP+ oxidoreductase
   cis-3-oxo-dodec-5-enoyl-ACP + NADPH + H+ => R-3-hydroxy-(5Z)-dodecenoyl-ACP + NADP+  (cytosol)
   Genes: PP1914 [PP_1914] or PP0581 [PP_0581] or PP2783 [PP_2783]

105. (3R)-3-Hydroxy-cis-dodec-5-enoyl-[acyl-carrier-protein] hydro-lyase
   R-3-hydroxy-(5Z)-dodecenoyl-ACP => trans,cis-Dodec-2,5-dienoyl-acp + H2O  (cytosol)
   Genes: PP4147 [PP_4147] or PP1602 [PP_1602]

106. trans,cis-Dodec-2,5-dienoyl-acp 2-reductase
   trans,cis-Dodec-2,5-dienoyl-acp + H+ + NADH => cis-5-dodecenoyl-acp + NAD+  (cytosol)

107. cis-5-dodecenoyl-[acyl-carrier protein]:malonyl-[acyl-carrier-protein] C-acyltransferase
   Malonyl-[acyl-carrier protein] + cis-5-dodecenoyl-acp + H+ => cis-3-oxo-tetradec-7-enoyl-ACP + CO2 + acyl carrier protein  (cytosol)
   Genes: PP4175 [PP_4175]

108. (3R)-3-Hydroxy-cis-tetradec-7-enoyl-[acyl-carrier-protein]:NADP+ oxidoreductase
   cis-3-oxo-tetradec-7-enoyl-ACP + NADPH + H+ => R-3-hydroxy-(7Z)-tetradecenoyl-ACP + NADP+  (cytosol)
   Genes: PP1914 [PP_1914] or PP0581 [PP_0581] or PP2783 [PP_2783]

109. (3R)-3-Hydroxy-cis-tetradec-7-enoyl-[acyl-carrier-protein] hydro-lyase
   R-3-hydroxy-(7Z)-tetradecenoyl-ACP => H2O + trans,cis-tetradec-2,7-dienoyl-acp  (cytosol)
   Genes: PP4147 [PP_4147] or PP1602 [PP_1602]

110. trans,cis-tetradec-2,7-dienoyl-acp 2-reductase
   trans,cis-tetradec-2,7-dienoyl-acp + H+ + NADH => cis-7-tetradecenoyl-acp + NAD+  (cytosol)

111. cis-7-tetradecenoyl-[acyl-carrier protein]:malonyl-[acyl-carrier-protein] C-acyltransferase
   cis-7-tetradecenoyl-acp + Malonyl-[acyl-carrier protein] => CO2 + acyl carrier protein + H+ + cis-3-oxo-hexadec-9-enoyl-ACP  (cytosol)
   Genes: PP4175 [PP_4175]

112. (3R)-3-Hydroxy-cis-hexadec-9-enoyl-[acyl-carrier-protein]:NADP+ oxidoreductase
   NADPH + H+ + cis-3-oxo-hexadec-9-enoyl-ACP => R-3-hydroxy-(9Z)-hexadecenoyl-ACP + NADP+  (cytosol)
   Genes: PP1914 [PP_1914] or PP0581 [PP_0581] or PP2783 [PP_2783]

113. (3R)-3-Hydroxy-cis-hexadec-9-enoyl-[acyl-carrier-protein] hydro-lyase
   R-3-hydroxy-(9Z)-hexadecenoyl-ACP => trans,cis-hexadec-2,9-dienoyl-acp + H2O  (cytosol)
   Genes: PP4147 [PP_4147] or PP1602 [PP_1602]

114. trans,cis-hexadec-2,9-dienoyl-acp 2-reductase
   trans,cis-hexadec-2,9-dienoyl-acp + H+ + NADH => cis-9-hexadecenoyl-acp + NAD+  (cytosol)

115. cis-9-hexadecenoyl-[acyl-carrier protein]:malonyl-[acyl-carrier-protein] C-acyltransferase
   cis-9-hexadecenoyl-acp + Malonyl-[acyl-carrier protein] + H+ => CO2 + acyl carrier protein + cis-3-oxo-oxadec-11-enoyl-ACP  (cytosol)
   Genes: PP4175 [PP_4175]

116. (3R)-3-Hydroxy-cis-octadec-11-enoyl-[acyl-carrier-protein]:NADP+ oxidoreductase
   NADPH + H+ + cis-3-oxo-oxadec-11-enoyl-ACP => R-3-hydroxy-(11Z)-octadecenoyl-ACP + NADP+  (cytosol)
   Genes: PP1914 [PP_1914] or PP0581 [PP_0581] or PP2783 [PP_2783]

117. (3R)-3-Hydroxy-cis-octadec-11-enoyl-[acyl-carrier-protein] hydro-lyase
   R-3-hydroxy-(11Z)-octadecenoyl-ACP => H2O + trans,cis-octadec-2,11-dienoyl-acp  (cytosol)
   Genes: PP4147 [PP_4147] or PP1602 [PP_1602]

118. trans,cis-octadec-2,11-dienoyl-acp 2-reductase
   trans,cis-octadec-2,11-dienoyl-acp + H+ + NADH => cis-11-octadecenoyl-acp + NAD+  (cytosol)

119. acyl-[acyl-carrier-protein]-UDP-N-acetylglucosamine O-acyltransferase
   UDP-N-acetyl-D-glucosamine + (R)-3-Hydroxydecanoyl-[acyl-carrier protein] => UDP-3-O-(3OH-C10:0)-N-acetylglucosamine + acyl carrier protein  (cytosol)
   Genes: PP1603 [PP_1603]

120. UDP-3-0-acyl N-acetylglucosamine deacetylase
   H2O + UDP-3-O-(3OH-C10:0)-N-acetylglucosamine => Acetate + UDP-3-O-(3OH-C10:0)-D-glucosamine + H+  (cytosol)
   Genes: PP1343 [PP_1343]

121. alginate o-acetyltransferase
   Epimerized Alginate Dimer + Acetyl-ACP => Acetylated Alginate + acyl carrier protein  (cytosol)
   Genes: PP1280 [PP_1280] or PP1279 [PP_1279] or PP1278 [PP_1278]

122. (3R)-3-Hydroxytetradecanoyl-[acyl-carrier-protein]:NADP+ oxidoreductase
   3-Oxotetradecanoyl-[acyl-carrier protein] + NADPH + H+ => R-3-hydroxy-myristoyl-ACP + NADP+  (cytosol)
   Genes: PP1914 [PP_1914] or PP0581 [PP_0581] or PP2783 [PP_2783]

123. (3R)-3-Hydroxymyristoyl-[acyl-carrier-protein] hydro-lyase
   R-3-hydroxy-myristoyl-ACP => H2O + Tetradecenoyl-ACP (n-C14:1ACP)  (cytosol)
   Genes: PP4147 [PP_4147] or PP1602 [PP_1602]

124. Myristoyl-[acyl-carrier protein] synthase
   Tetradecenoyl-ACP (n-C14:1ACP) + H+ + NADH => Myristoyl-ACP (n-C14:0ACP) + NAD+  (cytosol)

125. Tetradecanoyl-[acyl-carrier-protein]:malonyl-[acyl-carrier-protein]  C-acyltransferase
   Malonyl-[acyl-carrier protein] + H+ + Myristoyl-ACP (n-C14:0ACP) => 3-Oxohexadecanoyl-[acyl-carrier protein] + CO2 + acyl carrier protein  (cytosol)
   Genes: PP1916 [PP_1916] or PP4175 [PP_4175]

126. (3R)-3-Hydroxyhexadecanoyl-[acyl-carrier-protein]:NADP+ oxidoreductase
   3-Oxohexadecanoyl-[acyl-carrier protein] + NADPH + H+ => R-3-hydroxy-hexadecanoyl-ACP + NADP+  (cytosol)
   Genes: PP1914 [PP_1914] or PP0581 [PP_0581] or PP2783 [PP_2783]

127. (3R)-3-Hydroxyhexadecanoyl-[acyl-carrier-protein] hydro-lyase
   R-3-hydroxy-hexadecanoyl-ACP => H2O + Hexadecenoyl-ACP (n-C16:1ACP)  (cytosol)
   Genes: PP4147 [PP_4147] or PP1602 [PP_1602]

128. Palmitoyl-[acyl-carrier protein] synthase
   Hexadecenoyl-ACP (n-C16:1ACP) + H+ + NADH <=> Palmitoyl-ACP (n-C16:0ACP) + NAD+  (cytosol)

129. Hexadecanoyl-[acyl-carrier-protein]:malonyl-[acyl-carrier-protein]  C-acyltransferase
   Malonyl-[acyl-carrier protein] + Palmitoyl-ACP (n-C16:0ACP) + H+ => CO2 + acyl carrier protein + 3-Oxooctadecanoyl-[acyl-carrier protein]  (cytosol)
   Genes: PP1916 [PP_1916] or PP4175 [PP_4175]

130. (3R)-3-Hydroxyhexadecanoyl-[acyl-carrier-protein]:NADP+ oxidoreductase
   NADPH + H+ + 3-Oxooctadecanoyl-[acyl-carrier protein] => NADP+ + R-3-hydroxy-octadecanoyl-ACP  (cytosol)
   Genes: PP1914 [PP_1914] or PP0581 [PP_0581] or PP2783 [PP_2783]

131. (3R)-3-Hydroxyoctadecanoyl-[acyl-carrier-protein] hydro-lyase
   R-3-hydroxy-octadecanoyl-ACP => H2O + Octadecenoyl-ACP (n-C18:1ACP)  (cytosol)
   Genes: PP2795 [PP_2795] or PP3553 [PP_3553]

132. Octadecanoyl-[acyl-carrier protein] synthase
   H+ + Octadecenoyl-ACP (n-C18:1ACP) + NADH => Octadecanoyl-ACP + NAD+  (cytosol)
   Genes: PP2795 [PP_2795] or PP3553 [PP_3553]

133. (3R)-3-Hydroxyoctadecanoyl-[acyl-carrier-protein] hydro-lyase
   R-3-hydroxy-octadecanoyl-ACP => H2O + trans-Octadec-2-enoyl-[acyl-carrier-protein]  (cytosol)
   Genes: PP4147 [PP_4147] or PP1602 [PP_1602]

134. Octadecanoyl-[acyl-carrier protein]:malonyl-CoA  C-acyltransferase
   trans-Octadec-2-enoyl-[acyl-carrier-protein] + H+ + NADH => Octadecanoyl-ACP + NAD+  (cytosol)

135. S-2-hydroxymyristoyl-ACP synthase
   Oxygen + 2 Myristoyl-ACP (n-C14:0ACP) => 2 S-2-hydroxymyristoyl-[acyl-carrier protein]  (cytosol)
   Genes: PP4570 [PP_4570] or PP2423 [PP_2423]

136. Acetyl-CoA:D-glucosamine-1-phosphate N-acetyltransferase
   Acetyl-CoA + D-Glucosamine 1-phosphate => N-Acetyl-D-glucosamine 1-phosphate + H+ + CoA  (cytosol)
   Genes: PP5411 [PP_5411]

137. UTP:N-acetyl-alpha-D-glucosamine-1-phosphate uridylyltransferase
   N-Acetyl-D-glucosamine 1-phosphate + UTP + H+ => Pyrophosphate + UDP-N-acetyl-D-glucosamine  (cytosol)
   Genes: PP5411 [PP_5411]

138. UDP-N-acetyl-D-glucosamine 2-epimerase
   H2O + UDP-N-acetyl-D-glucosamine <=> UDP + N-Acetyl-D-mannosamine + H+  (cytosol)
   Genes: PP1811 [PP_1811]

139. Undecaprenyl-diphospho-N-acetylmuramoyl-L-alanyl-D-glutamyl-meso-2,6-diaminopimeloyl-D-alanyl-D-alanine +UDP-N-acetyl-D-glucosamine >=< Undecaprenyl-diphospho-N-acetylmuramoyl-(N-acetylglucosamine)-L-alanyl-D-glutamyl-meso-2,6-diaminopimeloyl-D-alany
   Undecaprenyl-diphospho-N-acetylmuramoyl-L-alanyl-D-glutamyl-meso-2,6-diaminopimeloyl-D-alanyl-D-alanine + UDP-N-acetyl-D-glucosamine => UDP + Undecaprenyl-diphospho-N-acetylmuramoyl-(N-acetylglucosamine)-L-alanyl-D-glutamyl-meso-2,6-diaminopimeloyl-D-alanyl-D-alanine + H+  (cytosol)
   Genes: PP1337 [PP_1337]

140. PPTGS
   Undecaprenyl-diphospho-N-acetylmuramoyl-(N-acetylglucosamine)-L-alanyl-D-glutamyl-meso-2,6-diaminopimeloyl-D-alanyl-D-alanine => di-trans,poly-cis-Undecaprenyl diphosphate + Peptidoglycan subunit of Escherichia coli + H+  (cytosol)

141. Undecaprenyl-diphosphate phosphohydrolase
   di-trans,poly-cis-Undecaprenyl diphosphate + H2O <=> Orthophosphate + Undecaprenyl phosphate + H+  (cytosol)
   Genes: PP2862 [PP_2862]

142. UDP-D-GlcNAc dehydratase
   UDP-N-acetyl-D-glucosamine => H2O + UDP-2-acetamido-2,6-dideoxy-D-xylo-4-hexulose  (cytosol)
   Genes: PP1805 [PP_1805]